MetaCyc:L-phenylalanine biosynthesis II in an organism or community that the file does not name
Subsystem of Model Exported from COBRA Toolbox (emilpaulitz/PCM), a genome-scale metabolic model of an organism or community that the file does not name. It holds 4 reactions and 9 genes.

1. Chorismate pyruvatemutase (R01715), EC 5.4.99.5
   Chorismate <=> Prephenate  (chloroplast)
   Genes: LOC110868707 or LOC110903898 or LOC110912348

2. L-arogenate:2-oxoglutarate aminotransferase (R01731), EC 2.6.1.57, 2.6.1.78
   Oxaloacetate + Arogenate <=> Aspartate + Prephenate  (chloroplast)
   Genes: LOC110878774
   Note: Imported from aragem model, gpr from Uniprot

3. AGN dehydratase (AGNDA_h), EC 4.2.1.91
   H+, proton + Arogenate => H2O, water + CO2, carbon dioxide + Phenylalanine  (chloroplast)
   Genes: LOC110868551 or LOC110904216 or LOC110913020 or lcl_NC_035439.2_prot_XP_021973436.1_2600 or lcl_NC_035446.2_prot_XP_022005735.1_3175

4. L-arogenate hydro-lyase (decarboxylating; L-phenylalanine-forming) (R00691), EC 4.2.1.51, 4.2.1.91
   H+, proton + Arogenate => H2O, water + CO2, carbon dioxide + Phenylalanine  (chloroplast)
   Genes: LOC110868551 or LOC110904216 or LOC110913020
   Note: Evidence and GPR from Uniprot or BRENDA